SRR9274780.asm1 (Gibbons-Lab/2021_microbiome_course_data): Pyruvate metabolism
Organism: an organism or community that the file does not name
18 reactions and 23 genes.
The model file names no subsystems; reactions are grouped by the subsystem or pathway that their identifiers have in BiGG, VMH, KEGG or MetaCyc, so a group may be only a fragment of its pathway.

reaction | equation | compartment | EC | gene rule | PMID
AADb | Acetate + ATP <-> Acetyl-adenylate + Diphosphate | cytosol | - | k141_69_7 | -
AADa | Acetyl-adenylate + CoA <-> Acetyl-CoA + AMP | cytosol | - | k141_69_7 | -
Acetaldehyde dehydrogenase (acetylating) | Acetaldehyde + CoA + NAD+ <-> Acetyl-CoA + H+ + NADH | cytosol | 1.2.1.10 | k141_100_19 or k141_39_69 | -
Phosphotransacetylase | Acetyl-CoA + Phosphate <-> Acetyl phosphate + CoA | cytosol | 2.3.1.8 | k141_103_61 or k141_11_18 or k141_19_78 | -
Acetate kinase | Acetate + ATP <-> Acetyl phosphate + ADP | cytosol | 2.7.2.1, 2.7.2.15 | k141_103_62 or k141_109_153 | -
Succinyl-CoA:acetate CoA transferase | Acetate + Succinyl-CoA <-> Acetyl-CoA + Succinate | cytosol | 2.8.3.18 | k141_63_276 | -
2-alpha-Hydroxyethylthiamine diphosphate lipoamide | Hydroxy ethyl Thiamin diphosphate + Lipoamide <-> S-Acetyldihydrolipoamide + Thiamine diphosphate | cytosol | - | - | -
Acetyl-CoA synthetase | Acetate + ATP + CoA -> Acetyl-CoA + AMP + Diphosphate | cytosol | 6.2.1.1 | k141_69_7 | -
Aldose reductase (acetol) | Acetol cytosol + H+ + NADPH -> (S)-Propane-1,2-diol + NADP+ | cytosol | - | k141_100_19 | -
D-lactate dehydrogenase | D-Lactate + NAD+ <-> H+ + NADH + Pyruvate | cytosol | 1.1.1.28 | k141_117_5 | -
D3AIBT | D-3-Amino-isobutanoate + Pyruvate <-> 2-Methyl-3-oxopropanoate + L-Alanine | cytosol | - | - | -
Pyruvate formate lyase | CoA + Pyruvate -> Acetyl-CoA + Formate | cytosol | 2.3.1.54 | k141_109_194 or k141_75_9 or (k141_109_193 and k141_109_194) or (k141_75_10 and k141_75_9) | -
Pyruvate flavodoxin oxidoreductase | CoA + Flavodoxin (oxidized) - obsolete + H+ + Pyruvate -> Acetyl-CoA + CO2 + Flavodoxin (reduced) - obsolete | cytosol | 1.2.7.-, 1.2.7.1 | k141_85_12 and k141_94_55 | -
Sodium transport out via ABC system | ATP [cytosol] + H2O [cytosol] + Sodium [cytosol] -> ADP [cytosol] + H+ [cytosol] + Sodium [extracellular space] + Phosphate [cytosol] | several | 3.6.3.15, 3.6.3.7 | k141_36_102 or (k141_110_4 and k141_110_5) | -
Oxaloacetate decarboxylase | H+ + Oxaloacetate -> CO2 + Pyruvate | cytosol | 1.1.1.38, 1.1.1.40, 4.1.1.3 | k141_117_16 or k141_11_18 or (k141_117_16 and k141_29_292) | -
Oxaloacetate decarboxylase sodium pump | H+ [cytosol] + 2 Sodium [cytosol] + Oxaloacetate [cytosol] -> CO2 [cytosol] + 2 Sodium [periplasm] + Pyruvate [cytosol] | several | - | k141_117_16 and k141_117_42 | -
Alcohol dehydrogenase  reverse rxn  acetaldehyde   ethanol | Acetaldehyde + H+ + NADH <-> Ethanol + NAD+ | cytosol | 1.1.1.1, 1.1.1.71 | k141_50_12 | -
Alcohol dehydrogenase (ethanol) | Ethanol + NAD+ <-> Acetaldehyde + H+ + NADH | cytosol | 1.1.1.1, 1.1.1.71 | k141_100_19 or k141_39_69 | -